A KEGG organism pathway
Organism: Rhodococcus sp. M8-35 (Prokaryotes > Bacteria > Actinomycetota > Rhodococcus)
Genes are placed on KEGG's reference pathway by orthology. The organism may not use every step.
Only part of this genome's gene assignments is listed here.

## Genes
QWU03_05840: ArsA-related P-loop ATPase [K01551; EC 7.3.2.7, 7.3.-.-]
ffs (QWU03_19985): signal recognition particle 4.5S RNA [K01983]
secG (QWU03_03550): preprotein translocase subunit SecG [K03075]
secY (QWU03_08550): preprotein translocase subunit SecY [K03076]

The pathway described above: Protein export - Rhodococcus sp. M8-35
KEGG pathway rhmz03060
Class: Genetic Information Processing > Folding, sorting and degradation

The protein export is the active transport of proteins from the cytoplasm to the exterior of the cell, or to the periplasmic compartment in Gram-negative bacteria. The sec dependent pathway is the general protein export system that transports newly synthesized proteins into or across the cell membrane. The translocation channel is formed from a conserved trimeric membrane protein complex, called the Sec61/SecY complex. The twin-arginine translocation (Tat) pathway is another protein transport system that transports folded proteins in bacteria, archaea, and chloroplasts. Many Tat systems comprise three functionally different membrane proteins, TatA, TatB, and TatC, but TatA and TatE seem to have overlapping functions, with TatA having by far the more important role.
